aromatic biogenic amine degradation (bacteria) in Stanieria cyanosphaera
Subsystem of Stanieria-Cyanosphaera (paromita98/RECONSTRUCTION-OF-GENOME-SCALE-METABOLIC-MODEL), a genome-scale metabolic model of Stanieria cyanosphaera. It holds 42 reactions and 1 gene.

reaction | equation | compartment | EC | gene rule | PMID
2,5-dioxopentanoate:NADP+ 5-oxidoreductase | H2O + NADP + 2,5-Dioxopentanoate <-> 2 H+ + 2-Oxoglutarate + NADPH | cytosol | 1.2.1.26 | NC_019748_1_2866264_2867790 | -
Acetaldehyde:NAD+ oxidoreductase | H2O + NAD + Acetaldehyde -> 2 H+ + NADH + Acetate | cytosol | 1.2.1.3, 1.1.1.70 | NC_019748_1_2866264_2867790 | -
3-aminopropanal:NAD+ oxidoreductase | 2 H+ + NADH + beta-Alanine <-> H2O + NAD + 3-Aminopropanal | cytosol | 1.2.1.3, 1.1.1.70 | NC_019748_1_2866264_2867790 | -
D-Glyceraldehyde:NAD+ oxidoreductase | H2O + NAD + D-Glyceraldehyde -> 2 H+ + NADH + Glycerate | cytosol | 1.2.1.3, 1.1.1.70 | NC_019748_1_2866264_2867790 | -
4-Aminobutyraldehyde:NAD+ oxidoreductase | H2O + NADP + 4-Aminobutanal -> 2 H+ + NADPH + GABA | cytosol | 1.2.1.3, 1.1.1.70 | NC_019748_1_2866264_2867790 | -
Tryptamine:oxygen oxidoreductase(deaminating)(flavin-containing) | H2O + O2 + Tryptamine -> H2O2 + NH3 + Indoleacetaldehyde | cytosol | 1.4.3.4, 1.4.3.9 | - | -
Indole-3-acetaldehyde:NAD+ oxidoreductase | H2O + NAD + Indoleacetaldehyde <-> 2 H+ + NADH + Indoleacetate | cytosol | 1.2.1.3, 1.1.1.70 | NC_019748_1_2866264_2867790 | -
Tyramine:oxygen oxidoreductase(deaminating)(flavin-containing) | H2O + O2 + Tyramine -> H2O2 + NH3 + 4-Hydroxyphenylacetaldehyde | cytosol | 1.4.3.4, 1.4.3.9 | - | -
4-Hydroxyphenylacetaldehyde:NAD+ oxidoreductase | H2O + NAD + 4-Hydroxyphenylacetaldehyde <-> 2 H+ + NADH + 4-Hydroxyphenylacetate | cytosol | 1.2.1.5 | - | -
Aminoacetone:oxygen oxidoreductase(deaminating)(flavin-containing) | H2O + O2 + Aminoacetone -> H2O2 + NH3 + 2-Oxopropanal | cytosol | 1.4.3.4, 1.4.3.9 | - | -
4-[(1R)-2-Amino-1-hydroxyethyl]-1,2-benzenediol:oxygen oxidoreductase(deaminating)(flavin-containing) | H2O + O2 + Arterenol -> H2O2 + NH3 + 3,4-Dihydroxymandelaldehyde | cytosol | 1.4.3.4, 1.4.3.9 | - | -
3,4-Dihydroxymandelaldehyde:NAD+ oxidoreductase | H2O + NAD + 3,4-Dihydroxymandelaldehyde <-> 2 H+ + NADH + Dihydroxymandelic acid | cytosol | 1.2.1.3, 1.1.1.70 | NC_019748_1_2866264_2867790 | -
4-aminobutanal:NAD+ 1-oxidoreductase | H2O + NAD + 4-Aminobutanal -> 2 H+ + NADH + GABA | cytosol | 1.2.1.3, 1.1.1.70 | NC_019748_1_2866264_2867790 | -
Phenethylamine:oxygen oxidoreductase (deaminating) | H2O + O2 + Phenethylamine -> H2O2 + NH3 + alpha-Tolualdehyde | cytosol | 1.4.3.4, 1.4.3.9 | - | -
5-Hydroxytryptamine:oxygen oxidoreductase(deaminating)(flavin-containing) | H2O + O2 + Serotonin -> H2O2 + NH3 + 5-Hydroxyindoleacetaldehyde | cytosol | 1.4.3.4, 1.4.3.9 | - | -
5-Hydroxyindoleacetaldehyde:NAD+ oxidoreductase | H2O + NAD + 5-Hydroxyindoleacetaldehyde <-> 2 H+ + NADH + 5-Hydroxyindoleacetate | cytosol | 1.2.1.3, 1.1.1.70 | NC_019748_1_2866264_2867790 | -
4-[(1R)-1-Hydroxy-2-(methylamino)ethyl]-1,2-benzenediol:oxygen oxidoreductase(deaminating)(flavin-containing) | H2O + O2 + L-Adrenaline -> H2O2 + 3,4-Dihydroxymandelaldehyde + Methanamine | cytosol | 1.4.3.4, 1.4.3.9 | - | -
2-Propyn-1-al:NAD+ oxidoreductase | H2O + NAD + 2-Propyn-1-al <-> 2 H+ + NADH + Propynoate | cytosol | 1.2.1.3, 1.1.1.70 | NC_019748_1_2866264_2867790 | -
D-Glucuronolactone:NAD+ oxidoreductase | 2 H2O + NAD + Glucurone -> 3 H+ + NADH + D-Glucarate | cytosol | 1.2.1.3, 1.1.1.70 | NC_019748_1_2866264_2867790 | -
4-Trimethylammoniobutanal:NAD+ 1-oxidoreductase | H2O + NAD + 4-Trimethylammoniobutanal <-> 2 H+ + NADH + gamma-butyrobetaine | cytosol | 1.2.1.47 | NC_019748_1_2866264_2867790 | -
(S)-Methylmalonate semialdehyde:NAD+ oxidoreductase | H2O + NAD + 3-Oxo-2-methylpropanoate <-> 2 H+ + NADH + Methylmalonate | cytosol | 1.2.1.3, 1.1.1.70 | NC_019748_1_2866264_2867790 | -
N-Acetylputrescine:oxygen oxidoreductase(deaminating)(flavin-containing) | H2O + O2 + N-Acetylputrescine -> H2O2 + NH3 + N4-Acetylaminobutanal | cytosol | 1.4.3.4, 1.4.3.9 | - | -
N4-Acetylaminobutanal:NAD+ oxidoreductase | H2O + NAD + N4-Acetylaminobutanal <-> 2 H+ + NADH + 4-Acetamidobutanoate | cytosol | 1.2.1.3, 1.1.1.70 | NC_019748_1_2866264_2867790 | -
Imidazole acetaldehyde:NAD+ oxidoreductase | H2O + NAD + Imidazole acetaldehyde <-> 2 H+ + NADH + 4-Imidazoleacetate | cytosol | 1.2.1.3, 1.1.1.70 | NC_019748_1_2866264_2867790 | -
4-(2-Aminoethyl)-1,2-benzenediol:oxygen oxidoreductase(deaminating)(flavin-containing) | H2O + O2 + Dopamine -> H2O2 + NH3 + Protocatechuatealdehyde | cytosol | 1.4.3.4, 1.4.3.9 | - | -
3,4-Dihydroxyphenylacetaldehyde:NAD+ oxidoreductase | H2O + NAD + Protocatechuatealdehyde <-> 2 H+ + NADH + Homoprotocatechuate | cytosol | 1.2.1.3, 1.1.1.70 | NC_019748_1_2866264_2867790 | -
3alpha,7alpha-Dihydroxy-5beta-cholestan-26-al:NAD+ oxidoreductase | H2O + NAD + 3alpha,7alpha-Dihydroxy-5beta-cholestan-26-al <-> 2 H+ + NADH + 3alpha,7alpha-Dihydroxy-5beta-cholestanate | cytosol | 1.2.1.3, 1.1.1.70 | NC_019748_1_2866264_2867790 | -
N-Methylhistamine:oxygen oxidoreductase (deaminating) (copper-containing) | H2O + O2 + 3-Methylhistamine -> H2O2 + NH3 + Methylimidazoleacetaldehyde | cytosol | 1.4.3.4, 1.4.3.9 | - | -
3-Methoxytyramine:oxygen oxidoreductase (deaminating) (copper-containing) | H2O + O2 + 3-Methoxytyramine -> H2O2 + NH3 + 3-Methoxy-4-hydroxyphenylacetaldehyde | cytosol | 1.4.3.4, 1.4.3.9 | - | -
L-Normetanephrine:oxygen oxidoreductase (deaminating) (copper-containing) | H2O + O2 + L-Normetanephrine -> H2O2 + NH3 + 3-Methoxy-4-hydroxyphenylglycolaldehyde | cytosol | 1.4.3.4, 1.4.3.9 | - | -
3-Methoxy-4-hydroxyphenylglycolaldehyde:NAD+ oxidoreductase | H2O + NAD + 3-Methoxy-4-hydroxyphenylglycolaldehyde <-> 2 H+ + NADH + Vanillylmandelic acid | cytosol | 1.2.1.3, 1.1.1.70 | NC_019748_1_2866264_2867790 | -
L-Metanephrine:oxygen oxidoreductase (deaminating) (flavin-containing) | H2O + O2 + L-Metanephrine -> H2O2 + Methanamine + 3-Methoxy-4-hydroxyphenylglycolaldehyde | cytosol | 1.4.3.4, 1.4.3.9 | - | -
3-Hydroxykynurenamine:oxygen oxidoreductase(deaminating)(flavin-containing) | O2 + 3-Hydroxykynurenamine -> H2O2 + NH3 + Quinoline-4,8-diol | cytosol | 1.4.3.4, 1.4.3.9 | - | -
5-Hydroxykynurenamine:oxygen oxidoreductase(deaminating)(flavin-containing) | O2 + 5-Hydroxykynurenamine -> H2O2 + NH3 + Quinoline-4,6-diol | cytosol | 1.4.3.4, 1.4.3.9 | - | -
Chloroacetaldehyde:NAD+ oxidoreductase | H2O + NAD + 2-Chloroethanal <-> 2 H+ + NADH + Chloroacetic acid | cytosol | 1.2.1.3, 1.1.1.70 | NC_019748_1_2866264_2867790 | -
Aldehyde:NAD+ oxidoreductase | H2O + NAD + Perillaldehyde <-> 2 H+ + NADH + Perillic acid | cytosol | 1.2.1.3, 1.1.1.70 | NC_019748_1_2866264_2867790 | -
1-octanal dehydrogenase (NAD+) | H2O + NAD + octanal <-> 2 H+ + NADH + octanoate | cytosol | 1.2.1.3, 1.1.1.70 | NC_019748_1_2866264_2867790 | -
fatty aldehyde dehydrogenase | H2O + NAD + 1-Octanal <-> 2 H+ + NADH + octanoate | cytosol | 1.2.1.3, 1.1.1.70 | NC_019748_1_2866264_2867790 | -
didemethylcitalopram:oxygen oxidoreductase(deaminating)(flavin-containing) | H2O + O2 + Didemethylcitalopram -> H2O2 + NH3 + Citalopram aldehyde | cytosol | 1.4.3.4, 1.4.3.9 | - | -
Citalopram:oxygen oxidoreductase(deaminating)(flavin-containing) | H2O + O2 + Citalopram -> H2O2 + Citalopram aldehyde + (CH3)2NH | cytosol | 1.4.3.4, 1.4.3.9 | - | -
Demethylcitalopram:oxygen oxidoreductase(deaminating)(flavin-containing) | H2O + O2 + Demethylcitalopram -> H2O2 + Methanamine + Citalopram aldehyde | cytosol | 1.4.3.4, 1.4.3.9 | - | -
3-Butyn-1-al:NAD+ oxidoreductase | H2O + NAD + 3-Butyn-1-al <-> 2 H+ + NADH + 3-Butynoate | cytosol | 1.2.1.3, 1.1.1.70 | NC_019748_1_2866264_2867790 | -